Pathway: Aminoacyl-tRNA biosynthesis - Methanothermobacter sp. EMTCatA1
KEGG pathway mete00970
Organism: Methanothermobacter sp. EMTCatA1 (Prokaryotes > Archaea > Methanobacteriota > Methanothermobacter)
The steps and any description are KEGG's general ones. This genome's genes are matched to them by orthology.
Class: Genetic Information Processing > Translation

## Reactions
  L-Tyrosine => L-Tyrosyl-tRNA(Tyr). ATP + L-Tyrosine + tRNA(Tyr) <=> AMP + Diphosphate + L-Tyrosyl-tRNA(Tyr) (R02918, EC 6.1.1.1). Catalysed by tyrosyl-tRNA synthetase: tyrS (tca_01713).
  L-Alanine => L-Alanyl-tRNA. ATP + L-Alanine + tRNA(Ala) <=> AMP + Diphosphate + L-Alanyl-tRNA (R03038, EC 6.1.1.7). Catalysed by alanyl-tRNA synthetase: alaS (tca_01630).
  L-Arginine => L-Arginyl-tRNA(Arg). ATP + L-Arginine + tRNA(Arg) <=> AMP + Diphosphate + L-Arginyl-tRNA(Arg) (R03646, EC 6.1.1.19). Catalysed by arginyl-tRNA synthetase: argS (tca_01397).
  L-Aspartate => L-Aspartyl-tRNA(Asn). ATP + L-Aspartate + tRNA(Asn) <=> AMP + Diphosphate + L-Aspartyl-tRNA(Asn) (R03647, EC 6.1.1.23). Catalysed by nondiscriminating aspartyl-tRNA synthetase: aspS2 (tca_00206).
  L-Asparaginyl-tRNA(Asn) => L-Aspartyl-tRNA(Asn). L-Asparaginyl-tRNA(Asn) + L-Glutamate + Orthophosphate + ADP <=> L-Aspartyl-tRNA(Asn) + L-Glutamine + ATP + H2O (R04212, EC 6.3.5.6). Catalysed by aspartyl-tRNA(Asn)/glutamyl-tRNA(Gln) amidotransferase subunit A: gatA (tca_01443); aspartyl-tRNA(Asn)/glutamyl-tRNA(Gln) amidotransferase subunit B: gatB_2 (tca_01234); aspartyl-tRNA(Asn)/glutamyl-tRNA(Gln) amidotransferase subunit C: tca_00381.
  Glutaminyl-tRNA => L-Glutamyl-tRNA(Gln). Glutaminyl-tRNA + L-Glutamate + Orthophosphate + ADP <=> L-Glutamyl-tRNA(Gln) + L-Glutamine + ATP + H2O (R03905, EC 6.3.5.7). Catalysed by aspartyl-tRNA(Asn)/glutamyl-tRNA(Gln) amidotransferase subunit A: gatA; aspartyl-tRNA(Asn)/glutamyl-tRNA(Gln) amidotransferase subunit B: gatB_2; aspartyl-tRNA(Asn)/glutamyl-tRNA(Gln) amidotransferase subunit C: tca_00381; glutamyl-tRNA(Gln) amidotransferase subunit E: gatB_1 (tca_00682); glutamyl-tRNA(Gln) amidotransferase subunit D: ansA (tca_00681).
  Glycine => Glycyl-tRNA(Gly). ATP + Glycine + tRNA(Gly) <=> AMP + Diphosphate + Glycyl-tRNA(Gly) (R03654, EC 6.1.1.14). Catalysed by glycyl-tRNA synthetase: glyQS (tca_01783).
  L-Histidine => L-Histidyl-tRNA(His). ATP + L-Histidine + tRNA(His) <=> AMP + Diphosphate + L-Histidyl-tRNA(His) (R03655, EC 6.1.1.21). Catalysed by histidyl-tRNA synthetase: hisS (tca_00224).
  L-Isoleucine => L-Isoleucyl-tRNA(Ile). ATP + L-Isoleucine + tRNA(Ile) <=> AMP + Diphosphate + L-Isoleucyl-tRNA(Ile) (R03656, EC 6.1.1.5). Catalysed by isoleucyl-tRNA synthetase: ileS (tca_01329).
  L-Leucine => L-Leucyl-tRNA. ATP + L-Leucine + tRNA(Leu) <=> AMP + Diphosphate + L-Leucyl-tRNA (R03657, EC 6.1.1.4). Catalysed by leucyl-tRNA synthetase: valS_2 (tca_01455).
  L-Lysine => L-Lysyl-tRNA. ATP + L-Lysine + tRNA(Lys) <=> AMP + Diphosphate + L-Lysyl-tRNA (R03658, EC 6.1.1.6). Catalysed by lysyl-tRNA synthetase, class I: lysS (tca_01491).
  L-Methionine => L-Methionyl-tRNA. ATP + L-Methionine + tRNA(Met) <=> AMP + Diphosphate + L-Methionyl-tRNA (R03659, EC 6.1.1.10). Catalysed by methionyl-tRNA synthetase: metG (tca_00555).
  L-Phenylalanine => L-Phenylalanyl-tRNA(Phe). ATP + L-Phenylalanine + tRNA(Phe) <=> AMP + Diphosphate + L-Phenylalanyl-tRNA(Phe) (R03660, EC 6.1.1.20). Catalysed by phenylalanyl-tRNA synthetase alpha chain: pheS_1 (tca_00711); phenylalanyl-tRNA synthetase beta chain: pheT_1 (tca_00737).
  L-Proline => L-Prolyl-tRNA(Pro). ATP + L-Proline + tRNA(Pro) <=> AMP + Diphosphate + L-Prolyl-tRNA(Pro) (R03661, EC 6.1.1.15). Catalysed by prolyl-tRNA synthetase: proS (tca_00582).
  L-Serine => L-Seryl-tRNA(Ser). ATP + L-Serine + tRNA(Ser) <=> AMP + Diphosphate + L-Seryl-tRNA(Ser) (R03662, EC 6.1.1.11). Catalysed by seryl-tRNA synthetase: tca_01077.
  L-Threonine => L-Threonyl-tRNA(Thr). ATP + L-Threonine + tRNA(Thr) <=> AMP + Diphosphate + L-Threonyl-tRNA(Thr) (R03663, EC 6.1.1.3). Catalysed by threonyl-tRNA synthetase: thrS (tca_01404).
  L-Tryptophan => L-Tryptophanyl-tRNA(Trp). ATP + L-Tryptophan + tRNA(Trp) <=> AMP + Diphosphate + L-Tryptophanyl-tRNA(Trp) (R03664, EC 6.1.1.2). Catalysed by tryptophanyl-tRNA synthetase: trpS (tca_00231).
  L-Valine => L-Valyl-tRNA(Val). ATP + L-Valine + tRNA(Val) <=> AMP + Diphosphate + L-Valyl-tRNA(Val) (R03665, EC 6.1.1.9). Catalysed by valyl-tRNA synthetase: valS_1 (tca_00734).
  L-Aspartate => L-Aspartyl-tRNA(Asp). tRNA(Asp) + L-Aspartate + ATP <=> L-Aspartyl-tRNA(Asp) + Diphosphate + AMP (R05577, EC 6.1.1.23). Catalysed by nondiscriminating aspartyl-tRNA synthetase: aspS2.
  L-Glutamate => L-Glutamyl-tRNA(Glu). tRNA(Glu) + L-Glutamate + ATP <=> L-Glutamyl-tRNA(Glu) + Diphosphate + AMP (R05578, EC 6.1.1.17). Catalysed by glutamyl-tRNA synthetase: glnS (tca_00051).
  L-Serine => L-Seryl-tRNA(Sec). ATP + L-Serine + tRNA(Sec) <=> AMP + Diphosphate + L-Seryl-tRNA(Sec) (R08218, EC 6.1.1.11). Catalysed by seryl-tRNA synthetase: tca_01077.
  L-Seryl-tRNA(Sec) => L-Selenocysteinyl-tRNA(Sec). L-Seryl-tRNA(Sec) + Selenophosphoric acid <=> L-Selenocysteinyl-tRNA(Sec) + Orthophosphate (R08219, EC 2.9.1.1). Catalysed by L-seryl-tRNA(Ser) seleniumtransferase: selA (tca_01852).
  O-Phospho-L-serine => O-Phosphoseryl-tRNA(Cys). O-Phospho-L-serine + tRNA(Cys) + ATP <=> O-Phosphoseryl-tRNA(Cys) + Diphosphate + AMP (R08576, EC 6.1.1.27). Catalysed by O-phosphoseryl-tRNA synthetase: pheS_2 (tca_01448).
  O-Phosphoseryl-tRNA(Cys) => L-Cysteinyl-tRNA(Cys). O-Phosphoseryl-tRNA(Cys) + Hydrogen sulfide <=> L-Cysteinyl-tRNA(Cys) + Orthophosphate (R08577, EC 2.5.1.73). Catalysed by Sep-tRNA:Cys-tRNA synthetase: iscS (tca_01031).

## Other genes on the map
  tca_00747: tRNA-Ala [K14218]
  tca_01700: tRNA-Ala [K14218]
  tca_01824: tRNA-Ala [K14218]
  tca_01257: tRNA-Arg [K14219]
  tca_01258: tRNA-Arg [K14219]
  tca_01297: tRNA-Arg [K14219]
  tca_01475: tRNA-Arg [K14219]
  tca_01231: tRNA-Asn [K14220]
  tca_01010: tRNA-Asp [K14221]
  tca_01224: tRNA-Cys [K14222]
  tca_00908: tRNA-Gln [K14223]
  tca_00909: tRNA-Gln [K14223]
  tca_01229: tRNA-Glu [K14224]
  tca_00757: tRNA-Gly [K14225]
  tca_00758: tRNA-Gly [K14225]
  tca_01227: tRNA-His [K14226]
  tca_01610: tRNA-Ile [K14227]
  tca_00608: tRNA-Leu [K14228]
  tca_01228: tRNA-Leu [K14228]
  tca_01665: tRNA-Leu [K14228]
  tca_01011: tRNA-Lys [K14229]
  tca_01230: tRNA-Met [K14230]
  tca_01247: tRNA-Met [K14230]
  tca_00792: tRNA-Phe [K14231]
  tca_01008: tRNA-Pro [K14232]
  tca_00033: tRNA-Ser [K14233]
  tca_01024: tRNA-Ser [K14233]
  tca_01025: tRNA-Ser [K14233]
  tca_01822: tRNA-Ser [K14233]
  tca_00718: tRNA-Thr [K14234]
  tca_01007: tRNA-Thr [K14234]
  tca_01666: tRNA-Thr [K14234]
  tca_01009: tRNA-Tyr [K14236]
  tca_00791: tRNA-Val [K14237]
  tca_01381: tRNA-Val [K14237]
  tca_01382: tRNA-Val [K14237]

## Compounds on the reference map, across all species
L-Glutamate; Glycine; L-Alanine; L-Lysine; L-Aspartate; L-Arginine; L-Glutamine; L-Serine; L-Methionine; L-Tryptophan; L-Phenylalanine; L-Tyrosine; L-Cysteine; Tetrahydrofolate; L-Leucine; L-Histidine; L-Proline; L-Asparagine; L-Valine; L-Threonine; 10-Formyltetrahydrofolate; L-Isoleucine; L-Alanyl-tRNA; O-Phospho-L-serine; L-Lysyl-tRNA; L-Leucyl-tRNA; L-Arginyl-tRNA(Arg); Glutaminyl-tRNA; Glycyl-tRNA(Gly); L-Methionyl-tRNA; L-Seryl-tRNA(Ser); L-Valyl-tRNA(Val); L-Prolyl-tRNA(Pro); L-Tyrosyl-tRNA(Tyr); L-Aspartyl-tRNA(Asp); L-Glutamyl-tRNA(Glu); L-Histidyl-tRNA(His); L-Threonyl-tRNA(Thr); L-Cysteinyl-tRNA(Cys); L-Isoleucyl-tRNA(Ile); N-Formylmethionyl-tRNA; L-Asparaginyl-tRNA(Asn); L-Phenylalanyl-tRNA(Phe); L-Tryptophanyl-tRNA(Trp); L-Glutamyl-tRNA(Gln); L-Aspartyl-tRNA(Asn); L-Seryl-tRNA(Sec); L-Selenocysteinyl-tRNA(Sec); L-Pyrrolysine; O-Phosphoseryl-tRNA(Sec); O-Phosphoseryl-tRNA(Cys); L-Pyrrolysyl-tRNA(Pyl)

## Related pathways
  Alanine, aspartate and glutamate metabolism; Glycine, serine and threonine metabolism; Cysteine and methionine metabolism; Valine, leucine and isoleucine biosynthesis; Lysine biosynthesis; Arginine and proline metabolism; Histidine metabolism; Tryptophan metabolism; Phenylalanine, tyrosine and tryptophan biosynthesis
